Fatty acid metabolism - Xenorhabdus poinarii
KEGG pathway xpo01212
Organism: Xenorhabdus poinarii (Prokaryotes > Bacteria > Enterobacteria > Xenorhabdus)
Genes are placed on KEGG's reference pathway by orthology. The organism may not use every step.
Class: Pathway map

[Fatty acid biosynthesis, elongation (module M00083, complete in this genome)]
1. Acetyl-[acyl-carrier protein] + Malonyl-[acyl-carrier protein] => Acetoacetyl-[acp]. Acetyl-[acyl-carrier protein] + Malonyl-[acyl-carrier protein] <=> Acetoacetyl-[acp] + CO2 + Acyl-carrier protein (R04355, EC 2.3.1.179, 2.3.1.41). Catalysed by 3-oxoacyl-[acyl-carrier-protein] synthase I: fabB (XPG1_1188), XPG1_3709; 3-oxoacyl-[acyl-carrier-protein] synthase II: fabF (XPG1_1320), XPG1_2587, XPG1_3707.
2. Acetoacetyl-[acp] => (3R)-3-Hydroxybutanoyl-[acyl-carrier protein]. (3R)-3-Hydroxybutanoyl-[acyl-carrier protein] + NADP+ <=> Acetoacetyl-[acp] + NADPH + H+ (R04533, EC 1.1.1.100). Catalysed by 3-oxoacyl-[acyl-carrier protein] reductase: yjgI (XPG1_0102), fabG (XPG1_0795), fabG (XPG1_1318), CBR (XPG1_3704).
3. (3R)-3-Hydroxybutanoyl-[acyl-carrier protein] => But-2-enoyl-[acyl-carrier protein]. (3R)-3-Hydroxybutanoyl-[acyl-carrier protein] <=> But-2-enoyl-[acyl-carrier protein] + H2O (R04428, EC 4.2.1.59). Catalysed by 3-hydroxyacyl-[acyl-carrier protein] dehydratase / trans-2-decenoyl-[acyl-carrier protein] isomerase: fabA (XPG1_2152); 3-hydroxyacyl-[acyl-carrier-protein] dehydratase: fabZ (XPG1_2957).
4. But-2-enoyl-[acyl-carrier protein] => Butyryl-[acp]. Butyryl-[acp] + NAD+ <=> But-2-enoyl-[acyl-carrier protein] + NADH + H+ (R04429, EC 1.3.1.9). Catalysed by enoyl-[acyl-carrier protein] reductase I: fabI (XPG1_1592). Alternatively: Butyryl-[acp] + NADP+ <=> But-2-enoyl-[acyl-carrier protein] + NADPH + H+ (R04430, EC 1.3.1.10). Catalysed by enoyl-[acyl-carrier protein] reductase I: fabI.
5. Butyryl-[acp] + Malonyl-[acyl-carrier protein] => 3-Oxohexanoyl-[acp]. Butyryl-[acp] + Malonyl-[acyl-carrier protein] <=> 3-Oxohexanoyl-[acp] + CO2 + Acyl-carrier protein (R04952, EC 2.3.1.179, 2.3.1.41). Catalysed by 3-oxoacyl-[acyl-carrier-protein] synthase I: fabB, XPG1_3709; 3-oxoacyl-[acyl-carrier-protein] synthase II: fabF, XPG1_2587, XPG1_3707.
6. 3-Oxohexanoyl-[acp] => (3R)-3-Hydroxyhexanoyl-[acyl-carrier protein]. (3R)-3-Hydroxyhexanoyl-[acyl-carrier protein] + NADP+ <=> 3-Oxohexanoyl-[acp] + NADPH + H+ (R04953, EC 1.1.1.100). Catalysed by 3-oxoacyl-[acyl-carrier protein] reductase: yjgI, fabG, CBR.
7. (3R)-3-Hydroxyhexanoyl-[acyl-carrier protein] => trans-Hex-2-enoyl-[acp]. (3R)-3-Hydroxyhexanoyl-[acyl-carrier protein] <=> trans-Hex-2-enoyl-[acp] + H2O (R04954, EC 4.2.1.59). Catalysed by 3-hydroxyacyl-[acyl-carrier protein] dehydratase / trans-2-decenoyl-[acyl-carrier protein] isomerase: fabA; 3-hydroxyacyl-[acyl-carrier-protein] dehydratase: fabZ.
8. trans-Hex-2-enoyl-[acp] => Hexanoyl-[acp]. Hexanoyl-[acp] + NAD+ <=> trans-Hex-2-enoyl-[acp] + NADH + H+ (R04955, EC 1.3.1.9). Catalysed by enoyl-[acyl-carrier protein] reductase I: fabI. Alternatively: Hexanoyl-[acp] + NADP+ <=> trans-Hex-2-enoyl-[acp] + NADPH + H+ (R04956, EC 1.3.1.10). Catalysed by enoyl-[acyl-carrier protein] reductase I: fabI.
9. Hexanoyl-[acp] + Malonyl-[acyl-carrier protein] => 3-Oxooctanoyl-[acp]. Hexanoyl-[acp] + Malonyl-[acyl-carrier protein] <=> 3-Oxooctanoyl-[acp] + CO2 + Acyl-carrier protein (R04957, EC 2.3.1.179, 2.3.1.41). Catalysed by 3-oxoacyl-[acyl-carrier-protein] synthase I: fabB, XPG1_3709; 3-oxoacyl-[acyl-carrier-protein] synthase II: fabF, XPG1_2587, XPG1_3707.
10. 3-Oxooctanoyl-[acp] => (3R)-3-Hydroxyoctanoyl-[acyl-carrier protein]. (3R)-3-Hydroxyoctanoyl-[acyl-carrier protein] + NADP+ <=> 3-Oxooctanoyl-[acp] + NADPH + H+ (R04536, EC 1.1.1.100). Catalysed by 3-oxoacyl-[acyl-carrier protein] reductase: yjgI, fabG, CBR.
11. (3R)-3-Hydroxyoctanoyl-[acyl-carrier protein] => trans-Oct-2-enoyl-[acp]. (3R)-3-Hydroxyoctanoyl-[acyl-carrier protein] <=> trans-Oct-2-enoyl-[acp] + H2O (R04537, EC 4.2.1.59). Catalysed by 3-hydroxyacyl-[acyl-carrier protein] dehydratase / trans-2-decenoyl-[acyl-carrier protein] isomerase: fabA; 3-hydroxyacyl-[acyl-carrier-protein] dehydratase: fabZ.
12. trans-Oct-2-enoyl-[acp] => Octanoyl-[acp]. Octanoyl-[acp] + NAD+ <=> trans-Oct-2-enoyl-[acp] + NADH + H+ (R04958, EC 1.3.1.9). Catalysed by enoyl-[acyl-carrier protein] reductase I: fabI. Alternatively: Octanoyl-[acp] + NADP+ <=> trans-Oct-2-enoyl-[acp] + NADPH + H+ (R04959, EC 1.3.1.10). Catalysed by enoyl-[acyl-carrier protein] reductase I: fabI.
13. Octanoyl-[acp] + Malonyl-[acyl-carrier protein] => 3-Oxodecanoyl-[acp]. Octanoyl-[acp] + Malonyl-[acyl-carrier protein] <=> 3-Oxodecanoyl-[acp] + CO2 + Acyl-carrier protein (R04960, EC 2.3.1.179, 2.3.1.41). Catalysed by 3-oxoacyl-[acyl-carrier-protein] synthase I: fabB, XPG1_3709; 3-oxoacyl-[acyl-carrier-protein] synthase II: fabF, XPG1_2587, XPG1_3707.
14. 3-Oxodecanoyl-[acp] => (3R)-3-Hydroxydecanoyl-[acyl-carrier protein]. (3R)-3-Hydroxydecanoyl-[acyl-carrier protein] + NADP+ <=> 3-Oxodecanoyl-[acp] + NADPH (R04534, EC 1.1.1.100). Catalysed by 3-oxoacyl-[acyl-carrier protein] reductase: yjgI, fabG, CBR.
15. (3R)-3-Hydroxydecanoyl-[acyl-carrier protein] => trans-Dec-2-enoyl-[acp]. (3R)-3-Hydroxydecanoyl-[acyl-carrier protein] <=> trans-Dec-2-enoyl-[acp] + H2O (R04535, EC 4.2.1.59). Catalysed by 3-hydroxyacyl-[acyl-carrier protein] dehydratase / trans-2-decenoyl-[acyl-carrier protein] isomerase: fabA; 3-hydroxyacyl-[acyl-carrier-protein] dehydratase: fabZ.
16. trans-Dec-2-enoyl-[acp] => Decanoyl-[acp]. Decanoyl-[acp] + NAD+ <=> trans-Dec-2-enoyl-[acp] + NADH + H+ (R04961, EC 1.3.1.9). Catalysed by enoyl-[acyl-carrier protein] reductase I: fabI. Alternatively: Decanoyl-[acp] + NADP+ <=> trans-Dec-2-enoyl-[acp] + NADPH + H+ (R04962, EC 1.3.1.10). Catalysed by enoyl-[acyl-carrier protein] reductase I: fabI.
17. Decanoyl-[acp] + Malonyl-[acyl-carrier protein] => 3-Oxododecanoyl-[acp]. Decanoyl-[acp] + Malonyl-[acyl-carrier protein] <=> 3-Oxododecanoyl-[acp] + CO2 + Acyl-carrier protein (R04963, EC 2.3.1.179, 2.3.1.41). Catalysed by 3-oxoacyl-[acyl-carrier-protein] synthase I: fabB, XPG1_3709; 3-oxoacyl-[acyl-carrier-protein] synthase II: fabF, XPG1_2587, XPG1_3707.
18. 3-Oxododecanoyl-[acp] => (3R)-3-Hydroxydodecanoyl-[acyl-carrier protein]. (3R)-3-Hydroxydodecanoyl-[acyl-carrier protein] + NADP+ <=> 3-Oxododecanoyl-[acp] + NADPH + H+ (R04964, EC 1.1.1.100). Catalysed by 3-oxoacyl-[acyl-carrier protein] reductase: yjgI, fabG, CBR.
19. (3R)-3-Hydroxydodecanoyl-[acyl-carrier protein] => trans-Dodec-2-enoyl-[acp]. (3R)-3-Hydroxydodecanoyl-[acyl-carrier protein] <=> trans-Dodec-2-enoyl-[acp] + H2O (R04965, EC 4.2.1.59). Catalysed by 3-hydroxyacyl-[acyl-carrier protein] dehydratase / trans-2-decenoyl-[acyl-carrier protein] isomerase: fabA; 3-hydroxyacyl-[acyl-carrier-protein] dehydratase: fabZ.
20. trans-Dodec-2-enoyl-[acp] => Dodecanoyl-[acyl-carrier protein]. Dodecanoyl-[acyl-carrier protein] + NAD+ <=> trans-Dodec-2-enoyl-[acp] + NADH + H+ (R04724, EC 1.3.1.9). Catalysed by enoyl-[acyl-carrier protein] reductase I: fabI. Alternatively: Dodecanoyl-[acyl-carrier protein] + NADP+ <=> trans-Dodec-2-enoyl-[acp] + NADPH + H+ (R04725, EC 1.3.1.10). Catalysed by enoyl-[acyl-carrier protein] reductase I: fabI.
21. Dodecanoyl-[acyl-carrier protein] + Malonyl-[acyl-carrier protein] => 3-Oxotetradecanoyl-[acp]. Dodecanoyl-[acyl-carrier protein] + Malonyl-[acyl-carrier protein] <=> 3-Oxotetradecanoyl-[acp] + CO2 + Acyl-carrier protein (R04726, EC 2.3.1.179, 2.3.1.41). Catalysed by 3-oxoacyl-[acyl-carrier-protein] synthase I: fabB, XPG1_3709; 3-oxoacyl-[acyl-carrier-protein] synthase II: fabF, XPG1_2587, XPG1_3707.
22. 3-Oxotetradecanoyl-[acp] => (3R)-3-Hydroxytetradecanoyl-[acyl-carrier protein]. (3R)-3-Hydroxytetradecanoyl-[acyl-carrier protein] + NADP+ <=> 3-Oxotetradecanoyl-[acp] + NADPH + H+ (R04566, EC 1.1.1.100). Catalysed by 3-oxoacyl-[acyl-carrier protein] reductase: yjgI, fabG, CBR.
23. (3R)-3-Hydroxytetradecanoyl-[acyl-carrier protein] => trans-Tetradec-2-enoyl-[acp]. (3R)-3-Hydroxytetradecanoyl-[acyl-carrier protein] <=> trans-Tetradec-2-enoyl-[acp] + H2O (R04568, EC 4.2.1.59). Catalysed by 3-hydroxyacyl-[acyl-carrier protein] dehydratase / trans-2-decenoyl-[acyl-carrier protein] isomerase: fabA; 3-hydroxyacyl-[acyl-carrier-protein] dehydratase: fabZ.
24. trans-Tetradec-2-enoyl-[acp] => Tetradecanoyl-[acp]. Tetradecanoyl-[acp] + NAD+ <=> trans-Tetradec-2-enoyl-[acp] + NADH + H+ (R04966, EC 1.3.1.9). Catalysed by enoyl-[acyl-carrier protein] reductase I: fabI. Alternatively: Tetradecanoyl-[acp] + NADP+ <=> trans-Tetradec-2-enoyl-[acp] + NADPH + H+ (R04967, EC 1.3.1.10). Catalysed by enoyl-[acyl-carrier protein] reductase I: fabI.
25. Tetradecanoyl-[acp] + Malonyl-[acyl-carrier protein] => 3-Oxohexadecanoyl-[acp]. Tetradecanoyl-[acp] + Malonyl-[acyl-carrier protein] <=> 3-Oxohexadecanoyl-[acp] + CO2 + Acyl-carrier protein (R04968, EC 2.3.1.179, 2.3.1.41). Catalysed by 3-oxoacyl-[acyl-carrier-protein] synthase I: fabB, XPG1_3709; 3-oxoacyl-[acyl-carrier-protein] synthase II: fabF, XPG1_2587, XPG1_3707.
26. 3-Oxohexadecanoyl-[acp] => (3R)-3-Hydroxypalmitoyl-[acyl-carrier protein]. (3R)-3-Hydroxypalmitoyl-[acyl-carrier protein] + NADP+ <=> 3-Oxohexadecanoyl-[acp] + NADPH + H+ (R04543, EC 1.1.1.100). Catalysed by 3-oxoacyl-[acyl-carrier protein] reductase: yjgI, fabG, CBR.
27. (3R)-3-Hydroxypalmitoyl-[acyl-carrier protein] => trans-Hexadec-2-enoyl-[acp]. (3R)-3-Hydroxypalmitoyl-[acyl-carrier protein] <=> trans-Hexadec-2-enoyl-[acp] + H2O (R04544, EC 4.2.1.59). Catalysed by 3-hydroxyacyl-[acyl-carrier protein] dehydratase / trans-2-decenoyl-[acyl-carrier protein] isomerase: fabA; 3-hydroxyacyl-[acyl-carrier-protein] dehydratase: fabZ.
28. trans-Hexadec-2-enoyl-[acp] => Hexadecanoyl-[acp]. Hexadecanoyl-[acp] + NAD+ <=> trans-Hexadec-2-enoyl-[acp] + NADH + H+ (R04969, EC 1.3.1.9). Catalysed by enoyl-[acyl-carrier protein] reductase I: fabI. Alternatively: Hexadecanoyl-[acp] + NADP+ <=> trans-Hexadec-2-enoyl-[acp] + NADPH + H+ (R04970, EC 1.3.1.10). Catalysed by enoyl-[acyl-carrier protein] reductase I: fabI.

[beta-Oxidation (module M00087, complete in this genome)]
1. Palmitoyl-CoA => trans-Hexadec-2-enoyl-CoA. Palmitoyl-CoA + FAD <=> trans-Hexadec-2-enoyl-CoA + FADH2 (R01279, EC 1.3.99.-). Catalysed by acyl-CoA dehydrogenase: fadE (XPG1_2522).
2. trans-Hexadec-2-enoyl-CoA <=> (S)-3-Hydroxyhexadecanoyl-CoA. (S)-3-Hydroxyhexadecanoyl-CoA <=> trans-Hexadec-2-enoyl-CoA + H2O (R04738, EC 4.2.1.17). Catalysed by 3-hydroxyacyl-CoA dehydrogenase / enoyl-CoA hydratase / 3-hydroxybutyryl-CoA epimerase: fadJ (XPG1_1170); 3-hydroxyacyl-CoA dehydrogenase / enoyl-CoA hydratase / 3-hydroxybutyryl-CoA epimerase / enoyl-CoA isomerase: fadB (XPG1_3063).
3. (S)-3-Hydroxyhexadecanoyl-CoA <=> 3-Oxopalmitoyl-CoA. (S)-3-Hydroxyhexadecanoyl-CoA + NAD+ <=> 3-Oxopalmitoyl-CoA + NADH + H+ (R04737, EC 1.1.1.35). Catalysed by 3-hydroxyacyl-CoA dehydrogenase / enoyl-CoA hydratase / 3-hydroxybutyryl-CoA epimerase: fadJ; 3-hydroxyacyl-CoA dehydrogenase / enoyl-CoA hydratase / 3-hydroxybutyryl-CoA epimerase / enoyl-CoA isomerase: fadB.
4. 3-Oxopalmitoyl-CoA <=> Tetradecanoyl-CoA + Acetyl-CoA. Tetradecanoyl-CoA + Acetyl-CoA <=> CoA + 3-Oxopalmitoyl-CoA (R03991, EC 2.3.1.16). Catalysed by acetyl-CoA acyltransferase: fadI (XPG1_1169), fadA (XPG1_3064).
5. Tetradecanoyl-CoA => trans-Tetradec-2-enoyl-CoA. Tetradecanoyl-CoA + FAD <=> trans-Tetradec-2-enoyl-CoA + FADH2 (R03990, EC 1.3.99.-). Catalysed by acyl-CoA dehydrogenase: fadE.
6. trans-Tetradec-2-enoyl-CoA <=> (S)-3-Hydroxytetradecanoyl-CoA. (S)-3-Hydroxytetradecanoyl-CoA <=> trans-Tetradec-2-enoyl-CoA + H2O (R04740, EC 4.2.1.17). Catalysed by 3-hydroxyacyl-CoA dehydrogenase / enoyl-CoA hydratase / 3-hydroxybutyryl-CoA epimerase: fadJ; 3-hydroxyacyl-CoA dehydrogenase / enoyl-CoA hydratase / 3-hydroxybutyryl-CoA epimerase / enoyl-CoA isomerase: fadB.
7. (S)-3-Hydroxytetradecanoyl-CoA <=> 3-Oxotetradecanoyl-CoA. (S)-3-Hydroxytetradecanoyl-CoA + NAD+ <=> 3-Oxotetradecanoyl-CoA + NADH (R04739, EC 1.1.1.35). Catalysed by 3-hydroxyacyl-CoA dehydrogenase / enoyl-CoA hydratase / 3-hydroxybutyryl-CoA epimerase: fadJ; 3-hydroxyacyl-CoA dehydrogenase / enoyl-CoA hydratase / 3-hydroxybutyryl-CoA epimerase / enoyl-CoA isomerase: fadB.
8. 3-Oxotetradecanoyl-CoA <=> Lauroyl-CoA + Acetyl-CoA. Lauroyl-CoA + Acetyl-CoA <=> CoA + 3-Oxotetradecanoyl-CoA (R03858, EC 2.3.1.16). Catalysed by acetyl-CoA acyltransferase: fadI, fadA.
9. Lauroyl-CoA => 2-trans-Dodecenoyl-CoA. Lauroyl-CoA + FAD <=> 2-trans-Dodecenoyl-CoA + FADH2 (R03857, EC 1.3.99.-). Catalysed by acyl-CoA dehydrogenase: fadE.
10. 2-trans-Dodecenoyl-CoA <=> (S)-3-Hydroxydodecanoyl-CoA. (S)-3-Hydroxydodecanoyl-CoA <=> 2-trans-Dodecenoyl-CoA + H2O (R04170, EC 4.2.1.17). Catalysed by 3-hydroxyacyl-CoA dehydrogenase / enoyl-CoA hydratase / 3-hydroxybutyryl-CoA epimerase: fadJ; 3-hydroxyacyl-CoA dehydrogenase / enoyl-CoA hydratase / 3-hydroxybutyryl-CoA epimerase / enoyl-CoA isomerase: fadB.
11. (S)-3-Hydroxydodecanoyl-CoA <=> 3-Oxododecanoyl-CoA. (S)-3-Hydroxydodecanoyl-CoA + NAD+ <=> 3-Oxododecanoyl-CoA + NADH + H+ (R04741, EC 1.1.1.35). Catalysed by 3-hydroxyacyl-CoA dehydrogenase / enoyl-CoA hydratase / 3-hydroxybutyryl-CoA epimerase: fadJ; 3-hydroxyacyl-CoA dehydrogenase / enoyl-CoA hydratase / 3-hydroxybutyryl-CoA epimerase / enoyl-CoA isomerase: fadB.
12. 3-Oxododecanoyl-CoA <=> Decanoyl-CoA + Acetyl-CoA. Decanoyl-CoA + Acetyl-CoA <=> CoA + 3-Oxododecanoyl-CoA (R04742, EC 2.3.1.16). Catalysed by acetyl-CoA acyltransferase: fadI, fadA.
13. Decanoyl-CoA => trans-Dec-2-enoyl-CoA. Decanoyl-CoA + FAD <=> trans-Dec-2-enoyl-CoA + FADH2 (R04754, EC 1.3.99.-). Catalysed by acyl-CoA dehydrogenase: fadE.
14. trans-Dec-2-enoyl-CoA <=> (S)-Hydroxydecanoyl-CoA. (S)-Hydroxydecanoyl-CoA <=> trans-Dec-2-enoyl-CoA + H2O (R04744, EC 4.2.1.17). Catalysed by 3-hydroxyacyl-CoA dehydrogenase / enoyl-CoA hydratase / 3-hydroxybutyryl-CoA epimerase: fadJ; 3-hydroxyacyl-CoA dehydrogenase / enoyl-CoA hydratase / 3-hydroxybutyryl-CoA epimerase / enoyl-CoA isomerase: fadB.
15. (S)-Hydroxydecanoyl-CoA <=> 3-Oxodecanoyl-CoA. Reaction R04743. No gene is listed for this step.
16. 3-Oxodecanoyl-CoA <=> Octanoyl-CoA + Acetyl-CoA. Octanoyl-CoA + Acetyl-CoA <=> CoA + 3-Oxodecanoyl-CoA (R03778, EC 2.3.1.16). Catalysed by acetyl-CoA acyltransferase: fadI, fadA.
17. Octanoyl-CoA => trans-Oct-2-enoyl-CoA. Octanoyl-CoA + FAD <=> trans-Oct-2-enoyl-CoA + FADH2 (R03777, EC 1.3.99.-). Catalysed by acyl-CoA dehydrogenase: fadE.
18. trans-Oct-2-enoyl-CoA <=> (S)-3-Hydroxyoctanoyl-CoA. (S)-3-Hydroxyoctanoyl-CoA <=> trans-Oct-2-enoyl-CoA + H2O (R04746, EC 4.2.1.17). Catalysed by 3-hydroxyacyl-CoA dehydrogenase / enoyl-CoA hydratase / 3-hydroxybutyryl-CoA epimerase: fadJ; 3-hydroxyacyl-CoA dehydrogenase / enoyl-CoA hydratase / 3-hydroxybutyryl-CoA epimerase / enoyl-CoA isomerase: fadB.
19. (S)-3-Hydroxyoctanoyl-CoA <=> 3-Oxooctanoyl-CoA. (S)-3-Hydroxyoctanoyl-CoA + NAD+ <=> 3-Oxooctanoyl-CoA + NADH + H+ (R04745, EC 1.1.1.35). Catalysed by 3-hydroxyacyl-CoA dehydrogenase / enoyl-CoA hydratase / 3-hydroxybutyryl-CoA epimerase: fadJ; 3-hydroxyacyl-CoA dehydrogenase / enoyl-CoA hydratase / 3-hydroxybutyryl-CoA epimerase / enoyl-CoA isomerase: fadB.
20. 3-Oxooctanoyl-CoA <=> Hexanoyl-CoA + Acetyl-CoA. Hexanoyl-CoA + Acetyl-CoA <=> CoA + 3-Oxooctanoyl-CoA (R04747, EC 2.3.1.16). Catalysed by acetyl-CoA acyltransferase: fadI, fadA.
21. Hexanoyl-CoA => trans-Hex-2-enoyl-CoA. Hexanoyl-CoA + FAD <=> trans-Hex-2-enoyl-CoA + FADH2 (R04751, EC 1.3.99.-). Catalysed by acyl-CoA dehydrogenase: fadE.
22. trans-Hex-2-enoyl-CoA <=> (S)-Hydroxyhexanoyl-CoA. (S)-Hydroxyhexanoyl-CoA <=> trans-Hex-2-enoyl-CoA + H2O (R04749, EC 4.2.1.17). Catalysed by 3-hydroxyacyl-CoA dehydrogenase / enoyl-CoA hydratase / 3-hydroxybutyryl-CoA epimerase: fadJ; 3-hydroxyacyl-CoA dehydrogenase / enoyl-CoA hydratase / 3-hydroxybutyryl-CoA epimerase / enoyl-CoA isomerase: fadB.
23. (S)-Hydroxyhexanoyl-CoA <=> 3-Oxohexanoyl-CoA. (S)-Hydroxyhexanoyl-CoA + NAD+ <=> 3-Oxohexanoyl-CoA + NADH + H+ (R04748, EC 1.1.1.35). Catalysed by 3-hydroxyacyl-CoA dehydrogenase / enoyl-CoA hydratase / 3-hydroxybutyryl-CoA epimerase: fadJ; 3-hydroxyacyl-CoA dehydrogenase / enoyl-CoA hydratase / 3-hydroxybutyryl-CoA epimerase / enoyl-CoA isomerase: fadB.
24. 3-Oxohexanoyl-CoA <=> Butanoyl-CoA + Acetyl-CoA. Acetyl-CoA + Butanoyl-CoA <=> CoA + 3-Oxohexanoyl-CoA (R01177, EC 2.3.1.16). Catalysed by acetyl-CoA acyltransferase: fadI, fadA.
25. Butanoyl-CoA <=> Crotonoyl-CoA. Butanoyl-CoA + FAD <=> FADH2 + Crotonoyl-CoA (R01175, EC 1.3.99.-). Catalysed by acyl-CoA dehydrogenase: fadE.
26. Crotonoyl-CoA <=> (S)-3-Hydroxybutanoyl-CoA. (S)-3-Hydroxybutanoyl-CoA <=> Crotonoyl-CoA + H2O (R03026, EC 4.2.1.17). Catalysed by 3-hydroxyacyl-CoA dehydrogenase / enoyl-CoA hydratase / 3-hydroxybutyryl-CoA epimerase: fadJ; 3-hydroxyacyl-CoA dehydrogenase / enoyl-CoA hydratase / 3-hydroxybutyryl-CoA epimerase / enoyl-CoA isomerase: fadB.
27. (S)-3-Hydroxybutanoyl-CoA <=> Acetoacetyl-CoA. (S)-3-Hydroxybutanoyl-CoA + NAD+ <=> Acetoacetyl-CoA + NADH + H+ (R01975, EC 1.1.1.35). Catalysed by 3-hydroxyacyl-CoA dehydrogenase / enoyl-CoA hydratase / 3-hydroxybutyryl-CoA epimerase: fadJ; 3-hydroxyacyl-CoA dehydrogenase / enoyl-CoA hydratase / 3-hydroxybutyryl-CoA epimerase / enoyl-CoA isomerase: fadB.
28. Acetoacetyl-CoA <=> Acetyl-CoA. 2 Acetyl-CoA <=> CoA + Acetoacetyl-CoA (R00238, EC 2.3.1.16). Catalysed by acetyl-CoA acyltransferase: fadI, fadA.

[Fatty acid biosynthesis, initiation (module M00082, complete in this genome)]
1. Acetyl-CoA => Malonyl-CoA. ATP + Acetyl-CoA + HCO3- <=> ADP + Orthophosphate + Malonyl-CoA (R00742, EC 6.4.1.2). Catalysed by acetyl-CoA carboxylase, biotin carboxylase subunit: accC (XPG1_3338); acetyl-CoA carboxylase carboxyl transferase subunit alpha: accA (XPG1_2952); acetyl-CoA carboxylase carboxyl transferase subunit beta: accD (XPG1_1205); acetyl-CoA carboxylase biotin carboxyl carrier protein: accB (XPG1_3337); acetyl-CoA/propionyl-CoA/long-chain acyl-CoA carboxylase, biotin carboxylase, biotin carboxyl carrier protein: bccA (XPG1_3049).
2. Malonyl-CoA => Malonyl-[acyl-carrier protein]. Malonyl-CoA + Acyl-carrier protein <=> CoA + Malonyl-[acyl-carrier protein] (R01626, EC 2.3.1.39). Catalysed by [acyl-carrier-protein] S-malonyltransferase: fabD (XPG1_1317).
3. From the substrate of step 1: Acetyl-CoA => Acetyl-[acyl-carrier protein]. Reaction R01624. No gene is listed for this step.
4. Acetyl-[acyl-carrier protein] + Malonyl-[acyl-carrier protein] => Acetoacetyl-[acp]. Reaction R04355 (fabB, XPG1_3709, fabF, XPG1_2587, XPG1_3707), as in step 1 of module M00083.
  Alternative to steps 3-4: Acetyl-CoA + Malonyl-[acyl-carrier protein] => Acetoacetyl-[acp]. Acetyl-CoA + Malonyl-[acyl-carrier protein] <=> Acetoacetyl-[acp] + CoA + CO2 (R10707, EC 2.3.1.180). Catalysed by 3-oxoacyl-[acyl-carrier-protein] synthase III: fabH (XPG1_1316); acetoacetyl-[acyl-carrier protein] synthase: XPG1_2805.

[Further reactions]
  Hexadecanoic acid => Palmitoyl-CoA. ATP + Hexadecanoic acid + CoA <=> AMP + Palmitoyl-CoA + Diphosphate (R01280, EC 6.2.1.3). Catalysed by long-chain-fatty-acid---CoA ligase: XPG1_0666, fadD (XPG1_1792).
  Hexadecanoyl-[acp] => 3-Oxostearoyl-[acp]. Hexadecanoyl-[acp] + Malonyl-[acyl-carrier protein] <=> 3-Oxostearoyl-[acp] + Acyl-carrier protein + CO2 (R07762, EC 2.3.1.179, 2.3.1.41). Catalysed by 3-oxoacyl-[acyl-carrier-protein] synthase I: fabB, XPG1_3709; 3-oxoacyl-[acyl-carrier-protein] synthase II: fabF, XPG1_2587, XPG1_3707.
  3-Oxostearoyl-[acp] => (3R)-3-Hydroxyoctadecanoyl-[acyl-carrier protein]. 3-Oxostearoyl-[acp] + NADPH + H+ <=> (3R)-3-Hydroxyoctadecanoyl-[acyl-carrier protein] + NADP+ (R07763, EC 1.1.1.100). Catalysed by 3-oxoacyl-[acyl-carrier protein] reductase: yjgI, fabG, CBR.
  (3R)-3-Hydroxyoctadecanoyl-[acyl-carrier protein] => (2E)-Octadecenoyl-[acp]. (3R)-3-Hydroxyoctadecanoyl-[acyl-carrier protein] <=> (2E)-Octadecenoyl-[acp] + H2O (R07764, EC 2.3.1.-, 4.2.1.-). Catalysed by 3-hydroxyacyl-[acyl-carrier-protein] dehydratase: fabZ.
  (2E)-Octadecenoyl-[acp] => Octadecanoyl-[acyl-carrier protein]. (2E)-Octadecenoyl-[acp] + NADH + H+ <=> Octadecanoyl-[acyl-carrier protein] + NAD+ (R07765, EC 1.3.1.9). Catalysed by enoyl-[acyl-carrier protein] reductase I: fabI.

[Modules complete in this genome]
  beta-Oxidation, acyl-CoA synthesis (M00086)
  Fatty acid biosynthesis, initiation (M00082)
  Fatty acid biosynthesis, elongation (M00083)
  beta-Oxidation (M00087)
